Achromobacter xylosoxidans AC5204_G1324 (cristalzucsd/Achromobacter_xylosoxidans): Glyoxylate Metabolism
Organism: Achromobacter xylosoxidans
5 reactions and 5 genes.
The model file names no subsystems; reactions are grouped by the subsystem or pathway that their identifiers have in BiGG, VMH, KEGG or MetaCyc, so a group may be only a fragment of its pathway.

1. Glycerate kinase, EC 2.7.1.31
   ATP + (R)-Glycerate → H+ + 3-Phospho-D-glycerate + ADP  (cytoplasm)
   Genes: fig|222.462.peg.801

2. Dehydroglycine Hydratase
   H+ + Dehydroglycine + H2O → Glyoxylate + Ammonium  (cytoplasm)
   Genes: fig|222.462.peg.907

3. Glyoxalate carboligase, EC 4.1.1.47
   H+ + 2 Glyoxylate → 2-Hydroxy-3-oxopropanoate + CO2  (cytoplasm)
   Genes: fig|222.462.peg.1838

4. Glycolate dehydrogenase (NAD), EC 1.1.1.79, 1.1.1.26, 1.1.1.29
   H+ + Glyoxylate + NADH → Glycolate + NAD+  (cytoplasm)
   Genes: fig|222.462.peg.5118 or fig|222.462.peg.923

5. Glycolate dehydrogenase (NADP), EC 1.1.1.79
   H+ + Glyoxylate + NADPH → Glycolate + NADP+  (cytoplasm)
   Genes: fig|222.462.peg.5118 or fig|222.462.peg.923

Genes: fig|222.462.peg.1838, fig|222.462.peg.5118, fig|222.462.peg.923, fig|222.462.peg.801, fig|222.462.peg.907